Transport, periplasmatic in Escherichia coli PA34 (part 4 of 6)
Subsystem of AGORA2 Escherichia coli PA34, a genome-scale metabolic model of Escherichia coli PA34, version 2.01. It holds 1129 reactions.

- ATP [cytosol] + Glycyl-L-aspartate [periplasm] + H2O [cytosol] => ADP [cytosol] + Glycyl-L-aspartate [cytosol] + H+ [cytosol] + phosphate [cytosol]. Glycyl-L-aspartate transport via ABC system, periplasmatic, no gene assigned.
- glycine betaine [extracellular space] <=> glycine betaine [periplasm]. glycine betaine diffusion extracellular to periplasm, no gene assigned.
- ATP [cytosol] + glycine betaine [periplasm] + H2O [cytosol] => ADP [cytosol] + glycine betaine [cytosol] + H+ [cytosol] + phosphate [cytosol]. Glycine betaine transport via ABC system, periplasmatic, no gene assigned.
- glycine betaine [periplasm] + H+ [periplasm] <=> glycine betaine [cytosol] + H+ [cytosol]. Glycine betaine transport via proton symport, reversible, periplasmatic, no gene assigned.
- Glycerol 3-phosphate [extracellular space] <=> Glycerol 3-phosphate [periplasm]. Glycerol 3-phosphate diffusion extracellular to periplasm, no gene assigned.
- ATP [cytosol] + Glycerol 3-phosphate [periplasm] + H2O [cytosol] => ADP [cytosol] + Glycerol 3-phosphate [cytosol] + H+ [cytosol] + phosphate [cytosol]. sn-Glycerol 3-phosphate transport via ABC system, periplasmatic (EC 3.6.3.20), no gene assigned.
- Glycerol 3-phosphate [periplasm] + H+ [periplasm] => Glycerol 3-phosphate [cytosol] + H+ [cytosol]. glycerol-3-phosphate transport in via proton symport irreversible, periplasmatic, no gene assigned.
- Gly-Cys [extracellular space] <=> Gly-Cys [periplasm]. Gly-Cys diffusion extracellular to periplasm, no gene assigned.
- ATP [cytosol] + Gly-Cys [periplasm] + H2O [cytosol] => ADP [cytosol] + Gly-Cys [cytosol] + H+ [cytosol] + phosphate [cytosol]. Gly-Cys ABC transporter, periplasmatic, no gene assigned.
- Glycerol [extracellular space] <=> Glycerol [periplasm]. Glycerol diffusion extracellular to periplasm, no gene assigned.
- Glycerol [cytosol] <=> Glycerol [periplasm]. Glycerol Transport via Channel, periplasmatic, no gene assigned.
- Glycyl-L-glutamine [extracellular space] <=> Glycyl-L-glutamine [periplasm]. Glycyl-L-glutamine diffusion extracellular to periplasm, no gene assigned.
- ATP [cytosol] + Glycyl-L-glutamine [periplasm] + H2O [cytosol] => ADP [cytosol] + Glycyl-L-glutamine [cytosol] + H+ [cytosol] + phosphate [cytosol]. Glycyl-L-glutamine transport via ABC system, periplasmatic, no gene assigned.
- Glycyl-L-glutamate [extracellular space] <=> Glycyl-L-glutamate [periplasm]. Glycyl-L-glutamate diffusion extracellular to periplasm, no gene assigned.
- ATP [cytosol] + Glycyl-L-glutamate [periplasm] + H2O [cytosol] => ADP [cytosol] + Glycyl-L-glutamate [cytosol] + H+ [cytosol] + phosphate [cytosol]. Glycyl-L-glutamate transport via ABC system, periplasmatic, no gene assigned.
- Glycylleucine [extracellular space] <=> Glycylleucine [periplasm]. Glycylleucine diffusion extracellular to periplasm, no gene assigned.
- Glycylleucine [periplasm] + H+ [periplasm] => Glycylleucine [cytosol] + H+ [cytosol]. Transport of Glycylleucine by the Apical Pept1 Amino Acid Transporters, periplasmatic, no gene assigned.
- Glycyl-L-methionine [extracellular space] <=> Glycyl-L-methionine [periplasm]. Glycyl-L-methionine diffusion extracellular to periplasm, no gene assigned.
- ATP [cytosol] + Glycyl-L-methionine [periplasm] + H2O [cytosol] => ADP [cytosol] + Glycyl-L-methionine [cytosol] + H+ [cytosol] + phosphate [cytosol]. Glycyl-L-methionine transport via ABC system, periplasmatic, no gene assigned.
- Glycylphenylalanine [extracellular space] <=> Glycylphenylalanine [periplasm]. Glycylphenylalanine diffusion extracellular to periplasm, no gene assigned.
- ATP [cytosol] + Glycylphenylalanine [periplasm] + H2O [cytosol] => ADP [cytosol] + Glycylphenylalanine [cytosol] + H+ [cytosol] + phosphate [cytosol]. Glycyl-L-phenylalanine transport via ABC system, periplasmatic, no gene assigned.
- Glycylproline [extracellular space] <=> Glycylproline [periplasm]. Glycylproline diffusion extracellular to periplasm, no gene assigned.
- ATP [cytosol] + Glycylproline [periplasm] + H2O [cytosol] => ADP [cytosol] + Glycylproline [cytosol] + H+ [cytosol] + phosphate [cytosol]. Glycyl-L-proline transport via ABC system, periplasmatic, no gene assigned.
- Glycyl-L-tyrosine [extracellular space] <=> Glycyl-L-tyrosine [periplasm]. Glycyl-L-tyrosine diffusion extracellular to periplasm, no gene assigned.
- ATP [cytosol] + Glycyl-L-tyrosine [periplasm] + H2O [cytosol] => ADP [cytosol] + Glycyl-L-tyrosine [cytosol] + H+ [cytosol] + phosphate [cytosol]. Glycyl-L-tyrosine transport via ABC system, periplasmatic, no gene assigned.
- Glycine [extracellular space] <=> Glycine [periplasm]. Glycine diffusion extracellular to periplasm, no gene assigned.
- Glycine [periplasm] + H+ [periplasm] <=> Glycine [cytosol] + H+ [cytosol]. Glycine Reversible Transport via Proton Symport, periplasmatic, no gene assigned.
- Gemfibrozil 1-O-Beta-Glucuronide [extracellular space] <=> Gemfibrozil 1-O-Beta-Glucuronide [periplasm]. Gemfibrozil 1-O-Beta-Glucuronide diffusion extracellular to periplasm, no gene assigned.
- Gemfibrozil 1-O-Beta-Glucuronide [periplasm] + H+ [periplasm] => Gemfibrozil 1-O-Beta-Glucuronide [cytosol] + H+ [cytosol]. Glucuronate transport in via proton symport Gemfibrozil 1-O-Beta-Glucuronide, periplasmatic, no gene assigned.
- M3 Glucuronide [extracellular space] <=> M3 Glucuronide [periplasm]. M3 Glucuronide diffusion extracellular to periplasm, no gene assigned.
- M3 Glucuronide [periplasm] + H+ [periplasm] => M3 Glucuronide [cytosol] + H+ [cytosol]. Glucuronate transport in via proton symport M3 Glucuronide, periplasmatic, no gene assigned.
- Gemfibrozil M3 (Benzoic Acid Metabolite) [cytosol] => Gemfibrozil M3 (Benzoic Acid Metabolite) [periplasm]. beta-glucuronidase reaction product export Gemfibrozil M3 (Benzoic Acid Metabolite), periplasmatic, no gene assigned.
- Gemfibrozil M3 (Benzoic Acid Metabolite) [extracellular space] <=> Gemfibrozil M3 (Benzoic Acid Metabolite) [periplasm]. Gemfibrozil M3 (Benzoic Acid Metabolite) diffusion extracellular to periplasm, no gene assigned.
- M2 Glucuronide [extracellular space] <=> M2 Glucuronide [periplasm]. M2 Glucuronide diffusion extracellular to periplasm, no gene assigned.
- M2 Glucuronide [periplasm] + H+ [periplasm] => M2 Glucuronide [cytosol] + H+ [cytosol]. Glucuronate transport in via proton symport M2 Glucuronide, periplasmatic, no gene assigned.
- Gemfibrozil M2 (Benzyl Alcohol Metabolite) [cytosol] => Gemfibrozil M2 (Benzyl Alcohol Metabolite) [periplasm]. beta-glucuronidase reaction product export Gemfibrozil M2 (Benzyl Alcohol Metabolite), periplasmatic, no gene assigned.
- Gemfibrozil M2 (Benzyl Alcohol Metabolite) [extracellular space] <=> Gemfibrozil M2 (Benzyl Alcohol Metabolite) [periplasm]. Gemfibrozil M2 (Benzyl Alcohol Metabolite) diffusion extracellular to periplasm, no gene assigned.
- M1 Glucuronide [extracellular space] <=> M1 Glucuronide [periplasm]. M1 Glucuronide diffusion extracellular to periplasm, no gene assigned.
- M1 Glucuronide [periplasm] + H+ [periplasm] => M1 Glucuronide [cytosol] + H+ [cytosol]. Glucuronate transport in via proton symport M1 Glucuronide, periplasmatic, no gene assigned.
- Gemfibrozil M1 (4-Ring Hydroxylated Metabolite) [cytosol] => Gemfibrozil M1 (4-Ring Hydroxylated Metabolite) [periplasm]. beta-glucuronidase reaction product export Gemfibrozil M1 (4-Ring Hydroxylated Metabolite), periplasmatic, no gene assigned.
- Gemfibrozil M1 (4-Ring Hydroxylated Metabolite) [extracellular space] <=> Gemfibrozil M1 (4-Ring Hydroxylated Metabolite) [periplasm]. Gemfibrozil M1 (4-Ring Hydroxylated Metabolite) diffusion extracellular to periplasm, no gene assigned.
- Gemfibrozil [cytosol] => Gemfibrozil [periplasm]. beta-glucuronidase reaction product export Gemfibrozil, periplasmatic, no gene assigned.
- Gemfibrozil [extracellular space] <=> Gemfibrozil [periplasm]. Gemfibrozil diffusion extracellular to periplasm, no gene assigned.
- Guanosine [extracellular space] <=> Guanosine [periplasm]. Guanosine diffusion extracellular to periplasm, no gene assigned.
- Guanosine [periplasm] + H+ [periplasm] <=> Guanosine [cytosol] + H+ [cytosol]. Guanosine Transport in via Proton Symport Reversible, periplasmatic, no gene assigned.
- glucuronide-thiomethyl-acetaminophen conjugate [extracellular space] <=> glucuronide-thiomethyl-acetaminophen conjugate [periplasm]. glucuronide-thiomethyl-acetaminophen conjugate diffusion extracellular to periplasm, no gene assigned.
- glucuronide-thiomethyl-acetaminophen conjugate [periplasm] + H+ [periplasm] => glucuronide-thiomethyl-acetaminophen conjugate [cytosol] + H+ [cytosol]. Glucuronate transport in via proton symport glucuronide-thiomethyl-acetaminophen conjugate, periplasmatic, no gene assigned.
- H2O [extracellular space] <=> H2O [periplasm]. Water diffusion extracellular to periplasm, no gene assigned.
- H2O [periplasm] <=> H2O [cytosol]. H2O Transport via Diffusion, periplasmatic, no gene assigned.
- Hydrogen [cytosol] <=> Hydrogen [periplasm]. hydrogen transport, periplasmatic, no gene assigned.
- Hydrogen [extracellular space] <=> Hydrogen [periplasm]. Hydrogen diffusion extracellular to periplasm, no gene assigned.
- Hexadecanoate (n-C16:0) [extracellular space] <=> Hexadecanoate (n-C16:0) [periplasm]. Hexadecanoate (n-C16:0) diffusion extracellular to periplasm, no gene assigned.
- H+ [periplasm] + Hexadecanoate (n-C16:0) [periplasm] => H+ [cytosol] + Hexadecanoate (n-C16:0) [cytosol]. Hexadecanoate transport via proton symport, periplasmatic, no gene assigned.
- hexanesulfonate [extracellular space] <=> hexanesulfonate [periplasm]. hexanesulfonate diffusion extracellular to periplasm, no gene assigned.
- ATP [cytosol] + H2O [cytosol] + hexanesulfonate [periplasm] => ADP [cytosol] + H+ [cytosol] + hexanesulfonate [cytosol] + phosphate [cytosol]. hexanesulfonate transport via ABC system, periplasmatic, no gene assigned.
- ATP [cytosol] + H2O [cytosol] + Hg2+ [cytosol] => ADP [cytosol] + H+ [cytosol] + Hg2+ [periplasm] + phosphate [cytosol]. Mercury (Hg+2) ABC transporter, periplasmatic, no gene assigned.
- Hg2+ [extracellular space] <=> Hg2+ [periplasm]. Hg2+ diffusion extracellular to periplasm, no gene assigned.
- L-histidine [extracellular space] <=> L-histidine [periplasm]. L-histidine diffusion extracellular to periplasm, no gene assigned.
- L-histidine [cytosol] <=> L-histidine [periplasm]. Transport of L-Histidine by Y+ Transporter, periplasmatic, no gene assigned.
- ATP [cytosol] + H2O [cytosol] + L-histidine [periplasm] => ADP [cytosol] + H+ [cytosol] + L-histidine [cytosol] + phosphate [cytosol]. L-histidine transport via ABC system, periplasmatic (EC 3.6.3.21), no gene assigned.
- H+ [periplasm] + L-histidine [periplasm] => H+ [cytosol] + L-histidine [cytosol]. L histidine transport in via proton symport, periplasmatic, no gene assigned.
- Hesperetin 3,7-Diglucuronide [extracellular space] <=> Hesperetin 3,7-Diglucuronide [periplasm]. Hesperetin 3,7-Diglucuronide diffusion extracellular to periplasm, no gene assigned.
- H+ [periplasm] + Hesperetin 3,7-Diglucuronide [periplasm] => H+ [cytosol] + Hesperetin 3,7-Diglucuronide [cytosol]. Glucuronate transport in via proton symport Hesperetin 3 7-Diglucuronide, periplasmatic, no gene assigned.
- Hesperetin 3-O-Glucuronide 7-Sulfate [extracellular space] <=> Hesperetin 3-O-Glucuronide 7-Sulfate [periplasm]. Hesperetin 3-O-Glucuronide 7-Sulfate diffusion extracellular to periplasm, no gene assigned.
- H+ [periplasm] + Hesperetin 3-O-Glucuronide 7-Sulfate [periplasm] => H+ [cytosol] + Hesperetin 3-O-Glucuronide 7-Sulfate [cytosol]. Glucuronate transport in via proton symport Hesperetin 3-O-Glucuronide 7-Sulfate, periplasmatic, no gene assigned.
- Hesperetin 3-O-Glucuronide (Aglycone Of Hesperidin) [extracellular space] <=> Hesperetin 3-O-Glucuronide (Aglycone Of Hesperidin) [periplasm]. Hesperetin 3-O-Glucuronide (Aglycone Of Hesperidin) diffusion extracellular to periplasm, no gene assigned.
- H+ [periplasm] + Hesperetin 3-O-Glucuronide (Aglycone Of Hesperidin) [periplasm] => H+ [cytosol] + Hesperetin 3-O-Glucuronide (Aglycone Of Hesperidin) [cytosol]. Glucuronate transport in via proton symport Hesperetin 3-O-Glucuronide (Aglycone Of Hesperidin), periplasmatic, no gene assigned.
- Hesperetin 3-O-Glucuronide (Aglycone Of Hesperidin) [cytosol] => Hesperetin 3-O-Glucuronide (Aglycone Of Hesperidin) [periplasm]. beta-glucuronidase reaction product export Hesperetin 3-O-Glucuronide (Aglycone Of Hesperidin), periplasmatic, no gene assigned.
- Hesperetin 3-O-Sulfate [cytosol] => Hesperetin 3-O-Sulfate [periplasm]. beta-glucuronidase reaction product export Hesperetin 3-O-Sulfate, periplasmatic, no gene assigned.
- Hesperetin 3-O-Sulfate [extracellular space] <=> Hesperetin 3-O-Sulfate [periplasm]. Hesperetin 3-O-Sulfate diffusion extracellular to periplasm, no gene assigned.
- Hesperetin 7-O-Glucuronide 3-Sulfate [extracellular space] <=> Hesperetin 7-O-Glucuronide 3-Sulfate [periplasm]. Hesperetin 7-O-Glucuronide 3-Sulfate diffusion extracellular to periplasm, no gene assigned.
- H+ [periplasm] + Hesperetin 7-O-Glucuronide 3-Sulfate [periplasm] => H+ [cytosol] + Hesperetin 7-O-Glucuronide 3-Sulfate [cytosol]. Glucuronate transport in via proton symport Hesperetin 7-O-Glucuronide 3-Sulfate, periplasmatic, no gene assigned.
- Hesperetin 7-O-Glucuronide (Aglycone Of Hesperidin) [extracellular space] <=> Hesperetin 7-O-Glucuronide (Aglycone Of Hesperidin) [periplasm]. Hesperetin 7-O-Glucuronide (Aglycone Of Hesperidin) diffusion extracellular to periplasm, no gene assigned.
- H+ [periplasm] + Hesperetin 7-O-Glucuronide (Aglycone Of Hesperidin) [periplasm] => H+ [cytosol] + Hesperetin 7-O-Glucuronide (Aglycone Of Hesperidin) [cytosol]. Glucuronate transport in via proton symport Hesperetin 7-O-Glucuronide (Aglycone Of Hesperidin), periplasmatic, no gene assigned.
- Hesperetin 7-O-Glucuronide (Aglycone Of Hesperidin) [cytosol] => Hesperetin 7-O-Glucuronide (Aglycone Of Hesperidin) [periplasm]. beta-glucuronidase reaction product export Hesperetin 7-O-Glucuronide (Aglycone Of Hesperidin), periplasmatic, no gene assigned.
- Hesperetin 7-O-Sulfate [cytosol] => Hesperetin 7-O-Sulfate [periplasm]. beta-glucuronidase reaction product export Hesperetin 7-O-Sulfate, periplasmatic, no gene assigned.
- Hesperetin 7-O-Sulfate [extracellular space] <=> Hesperetin 7-O-Sulfate [periplasm]. Hesperetin 7-O-Sulfate diffusion extracellular to periplasm, no gene assigned.
- Hesperetin [cytosol] => Hesperetin [periplasm]. beta-glucuronidase reaction product export Hesperetin, periplasmatic, no gene assigned.
- Hesperetin [extracellular space] <=> Hesperetin [periplasm]. Hesperetin diffusion extracellular to periplasm, no gene assigned.
- Hypoxanthine [extracellular space] <=> Hypoxanthine [periplasm]. Hypoxanthine diffusion extracellular to periplasm, no gene assigned.
- Hypoxanthine [periplasm] => Hypoxanthine [cytosol]. Hypoxanthine transport irreversible, periplasmatic, no gene assigned.
- H+ [extracellular space] <=> H+ [periplasm]. proton diffusion extracellular to periplasm, no gene assigned.
- ibuprofen acyl glucuronide [extracellular space] <=> ibuprofen acyl glucuronide [periplasm]. ibuprofen acyl glucuronide diffusion extracellular to periplasm, no gene assigned.
- H+ [periplasm] + ibuprofen acyl glucuronide [periplasm] => H+ [cytosol] + ibuprofen acyl glucuronide [cytosol]. Glucuronate transport in via proton symport ibuprofen acyl glucuronide, periplasmatic, no gene assigned.
- ibuprofen-S [cytosol] => ibuprofen-S [periplasm]. beta-glucuronidase reaction product export ibuprofen-S, periplasmatic, no gene assigned.
- ibuprofen-S [extracellular space] <=> ibuprofen-S [periplasm]. ibuprofen-S diffusion extracellular to periplasm, no gene assigned.
- L-Idonate [extracellular space] <=> L-Idonate [periplasm]. L-Idonate diffusion extracellular to periplasm, no gene assigned.
- H+ [periplasm] + L-Idonate [periplasm] <=> H+ [cytosol] + L-Idonate [cytosol]. L-idonate transport via proton symport, reversible, periplasmatic (EC 3.6.3), no gene assigned.
- L-isoleucine [extracellular space] <=> L-isoleucine [periplasm]. L-isoleucine diffusion extracellular to periplasm, no gene assigned.
- ATP [cytosol] + H2O [cytosol] + L-isoleucine [periplasm] => ADP [cytosol] + H+ [cytosol] + L-isoleucine [cytosol] + phosphate [cytosol]. L-isoleucine transport via ABC system, periplasmatic, no gene assigned.
- H+ [periplasm] + L-isoleucine [periplasm] <=> H+ [cytosol] + L-isoleucine [cytosol]. L-isoleucine reversible transport via proton symport, periplasmatic, no gene assigned.
- Indomethacin Glucuronide [extracellular space] <=> Indomethacin Glucuronide [periplasm]. Indomethacin Glucuronide diffusion extracellular to periplasm, no gene assigned.
- H+ [periplasm] + Indomethacin Glucuronide [periplasm] => H+ [cytosol] + Indomethacin Glucuronide [cytosol]. Glucuronate transport in via proton symport Indomethacin Glucuronide, periplasmatic, no gene assigned.
- Indomethacin [cytosol] => Indomethacin [periplasm]. beta-glucuronidase reaction product export Indomethacin, periplasmatic, no gene assigned.
- Indomethacin [extracellular space] <=> Indomethacin [periplasm]. Indomethacin diffusion extracellular to periplasm, no gene assigned.
- indole-3-acetate [extracellular space] <=> indole-3-acetate [periplasm]. indole-3-acetate diffusion extracellular to periplasm, no gene assigned.
- H+ [periplasm] + indole-3-acetate [periplasm] <=> H+ [cytosol] + indole-3-acetate [cytosol]. Indole-3-acetate transport in via proton symport reversible, periplasmatic, no gene assigned.
- Indole [extracellular space] <=> Indole [periplasm]. Indole diffusion extracellular to periplasm, no gene assigned.
- H+ [periplasm] + Indole [periplasm] <=> H+ [cytosol] + Indole [cytosol]. Indole transport via proton symport, reversible, periplasmatic, no gene assigned.
- Inosine [extracellular space] <=> Inosine [periplasm]. Inosine diffusion extracellular to periplasm, no gene assigned.
- H+ [periplasm] + Inosine [periplasm] <=> H+ [cytosol] + Inosine [cytosol]. Inosine Transport in via Proton Symport, Reversible, periplasmatic, no gene assigned.
- Indanyl Glucuronide M1 [extracellular space] <=> Indanyl Glucuronide M1 [periplasm]. Indanyl Glucuronide M1 diffusion extracellular to periplasm, no gene assigned.
- H+ [periplasm] + Indanyl Glucuronide M1 [periplasm] => H+ [cytosol] + Indanyl Glucuronide M1 [cytosol]. Glucuronate transport in via proton symport Indanyl Glucuronide M1, periplasmatic, no gene assigned.
- Indinavir [cytosol] => Indinavir [periplasm]. beta-glucuronidase reaction product export Indinavir, periplasmatic, no gene assigned.
- Indinavir [extracellular space] <=> Indinavir [periplasm]. Indinavir diffusion extracellular to periplasm, no gene assigned.
- Isethionic acid [extracellular space] <=> Isethionic acid [periplasm]. Isethionic acid diffusion extracellular to periplasm, no gene assigned.
- ATP [cytosol] + H2O [cytosol] + Isethionic acid [periplasm] => ADP [cytosol] + H+ [cytosol] + Isethionic acid [cytosol] + phosphate [cytosol]. isethionate transport via ABC system, periplasmatic, no gene assigned.
- Isoniazid [extracellular space] <=> Isoniazid [periplasm]. Isoniazid diffusion extracellular to periplasm, no gene assigned.
- Isoniazid [periplasm] <=> Isoniazid [cytosol]. Isoniazid permease, periplasmatic, no gene assigned.
- Isosorbide 5-Mononitrate 2-Beta-D-Glucuronide [extracellular space] <=> Isosorbide 5-Mononitrate 2-Beta-D-Glucuronide [periplasm]. Isosorbide 5-Mononitrate 2-Beta-D-Glucuronide diffusion extracellular to periplasm, no gene assigned.
- H+ [periplasm] + Isosorbide 5-Mononitrate 2-Beta-D-Glucuronide [periplasm] => H+ [cytosol] + Isosorbide 5-Mononitrate 2-Beta-D-Glucuronide [cytosol]. Glucuronate transport in via proton symport Isosorbide 5-Mononitrate 2-Beta-D-Glucuronide, periplasmatic, no gene assigned.
- Isosorbide 5-Mononitrate [cytosol] => Isosorbide 5-Mononitrate [periplasm]. beta-glucuronidase reaction product export Isosorbide 5-Mononitrate, periplasmatic, no gene assigned.
- Isosorbide 5-Mononitrate [extracellular space] <=> Isosorbide 5-Mononitrate [periplasm]. Isosorbide 5-Mononitrate  diffusion extracellular to periplasm, no gene assigned.
- Ketoprofen Glucuronide [extracellular space] <=> Ketoprofen Glucuronide [periplasm]. Ketoprofen Glucuronide diffusion extracellular to periplasm, no gene assigned.
- H+ [periplasm] + Ketoprofen Glucuronide [periplasm] => H+ [cytosol] + Ketoprofen Glucuronide [cytosol]. Glucuronate transport in via proton symport Ketoprofen Glucuronide, periplasmatic, no gene assigned.
- Ketoprofen (2-(3-Benzoylphenyl)Propionic Acid) [cytosol] => Ketoprofen (2-(3-Benzoylphenyl)Propionic Acid) [periplasm]. beta-glucuronidase reaction product export Ketoprofen (2-(3-Benzoylphenyl)Propionic Acid), periplasmatic, no gene assigned.
- Ketoprofen (2-(3-Benzoylphenyl)Propionic Acid) [extracellular space] <=> Ketoprofen (2-(3-Benzoylphenyl)Propionic Acid) [periplasm]. Ketoprofen (2-(3-Benzoylphenyl)Propionic Acid) diffusion extracellular to periplasm, no gene assigned.
- potassium [extracellular space] <=> potassium [periplasm]. potassium diffusion extracellular to periplasm, no gene assigned.
- potassium [periplasm] <=> potassium [cytosol]. potassium transport via uniport reversible (facilitated diffusion), periplasmatic, no gene assigned.
- H+ [periplasm] + potassium [cytosol] => H+ [cytosol] + potassium [periplasm]. potassium proton antiporter irreversible, periplasmatic, no gene assigned.
- Lactulose [extracellular space] <=> Lactulose [periplasm]. Lactulose diffusion extracellular to periplasm, no gene assigned.
- H+ [periplasm] + Lactulose [periplasm] <=> H+ [cytosol] + Lactulose [cytosol]. Lactulose transport via proton symport, periplasmatic, no gene assigned.
- D-lactate [extracellular space] <=> D-lactate [periplasm]. D-lactate diffusion extracellular to periplasm, no gene assigned.
- H+ [periplasm] + D-lactate [periplasm] <=> H+ [cytosol] + D-lactate [cytosol]. D-Lactate Transport via Proton Symport, periplasmatic, no gene assigned.
- L-lactate [extracellular space] <=> L-lactate [periplasm]. L-lactate diffusion extracellular to periplasm, no gene assigned.
- H+ [periplasm] + L-lactate [periplasm] <=> H+ [cytosol] + L-lactate [cytosol]. L-Lactate Reversible Transport via Proton Symport, periplasmatic, no gene assigned.
- Lactose [extracellular space] <=> Lactose [periplasm]. Lactose diffusion extracellular to periplasm, no gene assigned.
- ATP [cytosol] + H2O [cytosol] + Lactose [periplasm] => ADP [cytosol] + H+ [cytosol] + Lactose [cytosol] + phosphate [cytosol]. lactose transport via ABC system (import), periplasmatic, no gene assigned.
- H+ [periplasm] + Lactose [periplasm] <=> H+ [cytosol] + Lactose [cytosol]. Lactose transport via proton symport, periplasmatic, no gene assigned.
- L-cysteate(1-) [extracellular space] <=> L-cysteate(1-) [periplasm]. L-cysteate(1-) diffusion extracellular to periplasm, no gene assigned.
- L-cysteate(1-) [periplasm] + ATP [cytosol] + H2O [cytosol] => L-cysteate(1-) [cytosol] + ADP [cytosol] + H+ [cytosol] + phosphate [cytosol]. L-cysteate transport via ABC system, periplasmatic, no gene assigned.
- L-leucine [extracellular space] <=> L-leucine [periplasm]. L-leucine diffusion extracellular to periplasm, no gene assigned.
- ATP [cytosol] + H2O [cytosol] + L-leucine [periplasm] => ADP [cytosol] + H+ [cytosol] + L-leucine [cytosol] + phosphate [cytosol]. L-leucine transport via ABC system, periplasmatic, no gene assigned.
- H+ [periplasm] + L-leucine [periplasm] <=> H+ [cytosol] + L-leucine [cytosol]. L-leucine reversible transport via proton symport, periplasmatic, no gene assigned.
- Losartan-E3174/ losartan-M6 [cytosol] => Losartan-E3174/ losartan-M6 [periplasm]. beta-glucuronidase reaction product export Losartan-E3174/ losartan-M6, periplasmatic, no gene assigned.
- Losartan-E3174/ losartan-M6 [extracellular space] <=> Losartan-E3174/ losartan-M6 [periplasm]. Losartan-E3174/ losartan-M6 diffusion extracellular to periplasm, no gene assigned.
- Losartan-N1-glucuronide [extracellular space] <=> Losartan-N1-glucuronide [periplasm]. Losartan-N1-glucuronide diffusion extracellular to periplasm, no gene assigned.
- H+ [periplasm] + Losartan-N1-glucuronide [periplasm] => H+ [cytosol] + Losartan-N1-glucuronide [cytosol]. Glucuronate transport in via proton symport Losartan-N1-glucuronide, periplasmatic, no gene assigned.
- Losartan-M4 (glucuronide derivative) [extracellular space] <=> Losartan-M4 (glucuronide derivative) [periplasm]. Losartan-M4 (glucuronide derivative) diffusion extracellular to periplasm, no gene assigned.
- H+ [periplasm] + Losartan-M4 (glucuronide derivative) [periplasm] => H+ [cytosol] + Losartan-M4 (glucuronide derivative) [cytosol]. Glucuronate transport in via proton symport Losartan-M4 (glucuronide derivative), periplasmatic, no gene assigned.
- Losartan-N2-glucuronide / Losartan-M7 [extracellular space] <=> Losartan-N2-glucuronide / Losartan-M7 [periplasm]. Losartan-N2-glucuronide / Losartan-M7 diffusion extracellular to periplasm, no gene assigned.
- H+ [periplasm] + Losartan-N2-glucuronide / Losartan-M7 [periplasm] => H+ [cytosol] + Losartan-N2-glucuronide / Losartan-M7 [cytosol]. Glucuronate transport in via proton symport Losartan-N2-glucuronide / Losartan-M7, periplasmatic, no gene assigned.
- Losartan [cytosol] => Losartan [periplasm]. beta-glucuronidase reaction product export Losartan, periplasmatic, no gene assigned.
- Losartan [extracellular space] <=> Losartan [periplasm]. Losartan diffusion extracellular to periplasm, no gene assigned.
- Maltohexaose [extracellular space] <=> Maltohexaose [periplasm]. Maltohexaose diffusion extracellular to periplasm, no gene assigned.
- ATP [cytosol] + H2O [cytosol] + Maltohexaose [periplasm] => ADP [cytosol] + H+ [cytosol] + Maltohexaose [cytosol] + phosphate [cytosol]. maltohexaose transport via ABC system, periplasmatic, no gene assigned.
- maltotriose [extracellular space] <=> maltotriose [periplasm]. maltotriose diffusion extracellular to periplasm, no gene assigned.
- ATP [cytosol] + H2O [cytosol] + maltotriose [periplasm] => ADP [cytosol] + H+ [cytosol] + maltotriose [cytosol] + phosphate [cytosol]. Maltotriose transport via ABC system, periplasmatic (EC 3.6.3), no gene assigned.
- Maltose [extracellular space] <=> Maltose [periplasm]. Maltose diffusion extracellular to periplasm, no gene assigned.
- ATP [cytosol] + H2O [cytosol] + Maltose [periplasm] => ADP [cytosol] + H+ [cytosol] + Maltose [cytosol] + phosphate [cytosol]. maltose transport via ABC system, periplasmatic (EC 3.6.3.19), no gene assigned.
- Maltose [periplasm] + Phosphoenolpyruvate [cytosol] => Maltose 6-phosphate [cytosol] + Pyruvate [cytosol]. maltose transport via PEP:Pyr PTS, periplasmatic, no gene assigned.
- L-malate [extracellular space] <=> L-malate [periplasm]. (S)-malate(2-) diffusion extracellular to periplasm, no gene assigned.
- 2 H+ [periplasm] + L-malate [periplasm] => 2 H+ [cytosol] + L-malate [cytosol]. Malate transport via proton symport (2 H), periplasmatic, no gene assigned.
- D-Mannose 6-phosphate [extracellular space] <=> D-Mannose 6-phosphate [periplasm]. D-Mannose 6-phosphate diffusion extracellular to periplasm, no gene assigned.
- D-Mannose 6-phosphate [periplasm] + 2 phosphate [cytosol] => D-Mannose 6-phosphate [cytosol] + 2 phosphate [periplasm]. Mannose-6-phosphate transport via phosphate antiport, periplasmatic, no gene assigned.
- mannotriose (beta-1,4) [extracellular space] <=> mannotriose (beta-1,4) [periplasm]. mannotriose (beta-1,4) diffusion extracellular to periplasm, no gene assigned.
- ATP [cytosol] + H2O [cytosol] + mannotriose (beta-1,4) [periplasm] => ADP [cytosol] + H+ [cytosol] + mannotriose (beta-1,4) [cytosol] + phosphate [cytosol]. mannotriose transport via ABC transporter, periplasmatic, no gene assigned.
- D-Mannose [extracellular space] <=> D-Mannose [periplasm]. D-Mannose diffusion extracellular to periplasm, no gene assigned.
- ATP [cytosol] + H2O [cytosol] + D-Mannose [periplasm] => ADP [cytosol] + H+ [cytosol] + D-Mannose [cytosol] + phosphate [cytosol]. mannose transport via ABC transporter, periplasmatic, no gene assigned.
- D-Mannose [periplasm] + Phosphoenolpyruvate [cytosol] => D-Mannose 6-phosphate [cytosol] + Pyruvate [cytosol]. D-mannose transport via PEP:Pyr PTS, periplasmatic, no gene assigned.
- Midazolam-Glucuronide [extracellular space] <=> Midazolam-Glucuronide [periplasm]. Midazolam-Glucuronide diffusion extracellular to periplasm, no gene assigned.
- H+ [periplasm] + Midazolam-Glucuronide [periplasm] => H+ [cytosol] + Midazolam-Glucuronide [cytosol]. Glucuronate transport in via proton symport Midazolam-glucuronide, periplasmatic, no gene assigned.
- Midazolam Glucuronide [extracellular space] <=> Midazolam Glucuronide [periplasm]. Midazolam Glucuronide diffusion extracellular to periplasm, no gene assigned.
- H+ [periplasm] + Midazolam Glucuronide [periplasm] => H+ [cytosol] + Midazolam Glucuronide [cytosol]. Glucuronate transport in via proton symport Midazolam Glucuronide, periplasmatic, no gene assigned.
- Midazolam [cytosol] => Midazolam [periplasm]. beta-glucuronidase reaction product export Midazolam, periplasmatic, no gene assigned.
- Midazolam [extracellular space] <=> Midazolam [periplasm]. Midazolam diffusion extracellular to periplasm, no gene assigned.
- Melibiose [extracellular space] <=> Melibiose [periplasm]. Melibiose diffusion extracellular to periplasm, no gene assigned.
- H+ [periplasm] + Melibiose [periplasm] <=> H+ [cytosol] + Melibiose [cytosol]. Melibiose transport in via symport, reversible, periplasmatic, no gene assigned.
- methanol [extracellular space] <=> methanol [periplasm]. methanol diffusion extracellular to periplasm, no gene assigned.
- methanol [periplasm] <=> methanol [cytosol]. Methanol Diffusion, periplasmatic, no gene assigned.
- L-methionyl-L-alanine [extracellular space] <=> L-methionyl-L-alanine [periplasm]. L-methionyl-L-alanine diffusion extracellular to periplasm, no gene assigned.
- ATP [cytosol] + H2O [cytosol] + L-methionyl-L-alanine [periplasm] => ADP [cytosol] + H+ [cytosol] + L-methionyl-L-alanine [cytosol] + phosphate [cytosol]. L-methionyl-L-alanine transport via ABC system, periplasmatic, no gene assigned.
- L-methionine-R-sulfoxide [extracellular space] <=> L-methionine-R-sulfoxide [periplasm]. L-methionine-R-sulfoxide diffusion extracellular to periplasm, no gene assigned.
- ATP [cytosol] + H2O [cytosol] + L-methionine-R-sulfoxide [periplasm] => ADP [cytosol] + H+ [cytosol] + L-methionine-R-sulfoxide [cytosol] + phosphate [cytosol]. L-methionine R-oxide transport via ABC system, periplasmatic, no gene assigned.
- L-Methionine Sulfoxide [extracellular space] <=> L-Methionine Sulfoxide [periplasm]. L-Methionine Sulfoxide diffusion extracellular to periplasm, no gene assigned.
- ATP [cytosol] + H2O [cytosol] + L-Methionine Sulfoxide [periplasm] => ADP [cytosol] + H+ [cytosol] + L-Methionine Sulfoxide [cytosol] + phosphate [cytosol]. L-methionine S-oxide transport via ABC system, periplasmatic, no gene assigned.
- D-Methionine [extracellular space] <=> D-Methionine [periplasm]. D-Methionine diffusion extracellular to periplasm, no gene assigned.
- ATP [cytosol] + H2O [cytosol] + D-Methionine [periplasm] => ADP [cytosol] + H+ [cytosol] + D-Methionine [cytosol] + phosphate [cytosol]. D-methionine transport via ABC system, periplasmatic, no gene assigned.
- L-methionine [extracellular space] <=> L-methionine [periplasm]. L-methionine diffusion extracellular to periplasm, no gene assigned.
- magnesium [extracellular space] <=> magnesium [periplasm]. magnesium diffusion extracellular to periplasm, no gene assigned.
- ATP [cytosol] + H2O [cytosol] + magnesium [periplasm] => ADP [cytosol] + H+ [cytosol] + magnesium [cytosol] + phosphate [cytosol]. magnesium transport via ABC system, periplasmatic, no gene assigned.
- magnesium [cytosol] <=> magnesium [periplasm]. magnesium transport in/out via permease (no H+), periplasmatic, no gene assigned.
- Misonidazole Glucuronide [extracellular space] <=> Misonidazole Glucuronide [periplasm]. Misonidazole Glucuronide diffusion extracellular to periplasm, no gene assigned.
- H+ [periplasm] + Misonidazole Glucuronide [periplasm] => H+ [cytosol] + Misonidazole Glucuronide [cytosol]. Glucuronate transport in via proton symport Misonidazole Glucuronide, periplasmatic, no gene assigned.
- Misonidazole [cytosol] => Misonidazole [periplasm]. beta-glucuronidase reaction product export Misonidazole, periplasmatic, no gene assigned.
- Misonidazole [extracellular space] <=> Misonidazole [periplasm]. Misonidazole diffusion extracellular to periplasm, no gene assigned.
- Menaquinone 8 [cytosol] <=> Menaquinone 8 [periplasm]. Menaquinone Secretion/ Uptake (Menaquinone 8), periplasmatic, no gene assigned.
- Menaquinone 8 [extracellular space] <=> Menaquinone 8 [periplasm]. Menaquinone 8 diffusion extracellular to periplasm, no gene assigned.
- Mn2+ [extracellular space] <=> Mn2+ [periplasm]. Mn2+ diffusion extracellular to periplasm, no gene assigned.
- H+ [periplasm] + Mn2+ [periplasm] => H+ [cytosol] + Mn2+ [cytosol]. manganese transport in via proton symport, periplasmatic, no gene assigned.
- D-Mannitol [extracellular space] <=> D-Mannitol [periplasm]. D-Mannitol diffusion extracellular to periplasm, no gene assigned.